Tyrosine metabolism in Escherichia coli UMN026
Subsystem of KBase model GCF_000026325.1, a genome-scale metabolic model of Escherichia coli UMN026. It holds 9 reactions and 7 genes.
The model file names no subsystems; reactions are grouped by the subsystem or pathway that their identifiers have in BiGG, VMH, KEGG or MetaCyc, so a group may be only a fragment of its pathway.

reaction | equation | compartment | EC | gene rule | PMID
rxn01203 | 2,4-Dihydroxyhept-2-enedioate -> Pyruvate + 4-Oxobutanoate | cytosol | 4.1.2.- | ECUMN_4969 | -
3-Hydroxyphenylacetate,NADH:oxygen oxidoreductase (3-hydroxylating) | NADH + O2 + H+ + 3-Hydroxyphenylacetate -> H2O + NAD + Homoprotocatechuate | cytosol | 1.14.13.3, 1.14.14.9 | ECUMN_4966 | -
3,4-Dihydroxyphenylacetate:oxygen 2,3-oxidoreductase (decyclizing) | O2 + Homoprotocatechuate -> H+ + 5-Carboxymethyl-2-hydroxymuconic semialdehyde | cytosol | 1.13.11.15 | ECUMN_4973 | -
5-carboxymethyl-2-hydroxymuconic-semialdehyde:NAD+ oxidoreductase | H2O + NAD + 5-Carboxymethyl-2-hydroxymuconic semialdehyde -> NADH + 2 H+ + 5-Carboxymethyl-2-hydroxymuconate | cytosol | 1.1.1.312, 1.2.1.45, 1.2.1.60 | ECUMN_4974 | -
5-Carboxymethyl-2-hydroxymuconate delta2,delta4-2-oxo,delta3-isomerase | 5-Carboxymethyl-2-hydroxymuconate <-> 5-Carboxy-2-oxohept-3-enedioate | cytosol | 5.3.3.10 | ECUMN_4972 | -
5-Oxopent-3-ene-1,2,5-tricarboxylate carboxy-lyase | H+ + 5-Carboxy-2-oxohept-3-enedioate -> CO2 + 2-Hydroxyhepta-2,4-dienedioate | cytosol | 4.1.1.68 | ECUMN_4975 | -
rxn02885 | 2-Hydroxyhepta-2,4-dienedioate -> 2-Oxohept-3-enedioate | cytosol | 5.3.2.M1, 5.3.3.- | ECUMN_4975 | -
rxn02883 | 2,4-Dihydroxyhept-2-enedioate -> H2O + 2-Oxohept-3-enedioate | cytosol | 4.2.1.- | ECUMN_4971 | -
4-hydroxyphenylacetate,NADH:oxygen oxidoreductase (3-hydroxylating) | NADH + O2 + H+ + 4-Hydroxyphenylacetate -> H2O + NAD + Homoprotocatechuate | cytosol | 1.14.13.3, 1.14.14.9 | ECUMN_4966 | -

Genes: ECUMN_4975, ECUMN_4969, ECUMN_4972, ECUMN_4973, ECUMN_4974, ECUMN_4966, ECUMN_4971